One subsystem of Lactobacillus sp. UMNPBX10 (Tjmoutinho/Lactobacillus), a genome-scale metabolic model of Lactobacillus sp. UMNPBX10: 7 reactions and 4 genes.
The model file names no subsystems; reactions are grouped by the subsystem or pathway that their identifiers have in BiGG, VMH, KEGG or MetaCyc, so a group may be only a fragment of its pathway.

reaction | equation | compartment | EC | gene rule | PMID
rxn04723 | H2O + NAD + 3-Methylsalicylaldehyde <=> NADH + 2 H+ + 3-Methylsalicylate | cytosol | 1.2.1.- | 2042037_._3_._peg_._1226 | -
(2-naphthyl)methanol:NAD+ oxidoreductase | NAD + (2-Naphthyl)methanol <=> NADH + H+ + 2-Naphthaldehyde | cytosol | 1.1.1.1 | 2042037_._3_._peg_._1126 or 2042037_._3_._peg_._1425 or 2042037_._3_._peg_._1967 | -
rxn04737 | H2O + NAD + 2-Naphthaldehyde <=> NADH + 2 H+ + 2-Naphthoic acid | cytosol | 1.2.1.- | 2042037_._3_._peg_._1226 | -
salicylaldehyde:NAD+ oxidoreductase | H2O + NAD + Salicylaldehyde <=> NADH + 2 H+ + SALC | cytosol | 1.2.1.-, 1.2.1.65 | 2042037_._3_._peg_._1226 | -
1-hydroxymethylnaphthalene:NAD+ oxidoreductase | NAD + 1-Naphthalenemethanol <=> NADH + H+ + 1-Naphthaldehyde | cytosol | 1.1.1.1 | 2042037_._3_._peg_._1126 or 2042037_._3_._peg_._1425 or 2042037_._3_._peg_._1967 | -
rxn04727 | H2O + NAD + 1-Naphthaldehyde <=> NADH + 2 H+ + 1-Naphthoic acid | cytosol | 1.2.1.- | 2042037_._3_._peg_._1226 | -
rxn04744 | H2O + NAD + 4-Hydroxymethylsalicylaldehyde <=> NADH + 2 H+ + 4-Hydroxymethylsalicylate | cytosol | 1.2.1.- | 2042037_._3_._peg_._1226 | -

Genes: 2042037_._3_._peg_._1226, 2042037_._3_._peg_._1126, 2042037_._3_._peg_._1425, 2042037_._3_._peg_._1967

Subsystem: Naphthalene degradation